AGORA2 Salmonella enterica subsp enterica serovar Newport str CVM 19593: Bile acid metabolism
Organism: Salmonella enterica subsp enterica serovar Newport str CVM 19593
3 reactions and 2 genes.

- Glycodeoxycholic Acid + H2O => deoxycholic acid + Glycine + H+ in the periplasm. Glycodeoxycholate hydrolysis by bile salt hydrolase (EC 3.5.1.24), periplasmatic, no gene assigned.
- 3alpha,7alpha,12alpha,24-Tetrahydroxy-5beta-cholestanoyl-CoA + NAD+ <=> 3alpha,7alpha,12alpha-trihydroxy-24-oxo-5beta-cholestan-26-oyl-CoA(4-) + H+ + NADH in the cytosol. rxn03289, encoded by SEEN593_RS36710 or SEEN593_RS44935.
- H2O + Taurodeoxycholic acid => deoxycholic acid + Taurine in the periplasm. Taurodeoxycholate hydrolysis by bile salt hydrolase (EC 3.5.1.24), periplasmatic, no gene assigned.